28129.57 (emmamglass/ProbioticsAndWomensHealth): One carbon pool by folate
Organism: Prevotella denticola
15 reactions and 10 genes.
The model file names no subsystems; reactions are grouped by the subsystem or pathway that their identifiers have in BiGG, VMH, KEGG or MetaCyc, so a group may be only a fragment of its pathway.
Gene identifiers with a prefix, such as pdn:HMPREF9137_2193, appear to be sequence matches in KEGG and can belong to other species.

- 5-Formyltetrahydrofolate + H+ => 5-10-Methenyltetrahydrofolate + H2O in the cytosol. RXN-6321 (EC 2.1.2.10), encoded by pdn:HMPREF9137_2193.
- N-Formyl-GAR + 2 H+ + Tetrahydrofolate <=> GAR + H2O + 5-10-Methenyltetrahydrofolate in the cytosol. N2-Formyl-N1-(5-phospho-D-ribosyl)glycinamide formyltransferase (EC 2.1.2.2), encoded by pdn:HMPREF9137_1299.
- 5-Formiminotetrahydrofolate + 2 H+ <=> NH3 + 5-10-Methenyltetrahydrofolate in the cytosol. 5-Formiminotetrahydrofolate ammonia-lyase (cyclizing) (EC 4.3.1.4), encoded by pdn:HMPREF9137_1323.
- H+ + 10-Formyltetrahydrofolate <=> H2O + 5-10-Methenyltetrahydrofolate in the cytosol. Methenyltetrahydrofolate Cyclohydrolase (EC 3.5.4.9), encoded by pdn:HMPREF9137_1427.
- NADPH + 5-10-Methenyltetrahydrofolate <=> NADP + 5-10-Methylenetetrahydrofolate in the cytosol. Methylenetetrahydrofolate Dehydrogenase (Nadp+) (EC 1.5.1.5), encoded by pdn:HMPREF9137_1427.
- ATP + 5-Formyltetrahydrofolate => ADP + Phosphate + 5-10-Methenyltetrahydrofolate in the cytosol. 5-Formyltetrahydrofolate Cyclo-Ligase (EC 6.3.3.2), encoded by lpil:LIP_0154 or pdn:HMPREF9137_1248.
- L-Glutamate + 5-Formyltetrahydrofolate => N-Formyl-L-glutamate + H+ + Tetrahydrofolate in the cytosol. 5-Formyltetrahydrofolate:L-glutamate N-formiminotransferase (EC 2.1.2.5), encoded by pdn:HMPREF9137_1323.
- 10-Formyltetrahydrofolate + L-Methionyl-tRNA <=> N-Formylmethionyl-tRNA + H+ + Tetrahydrofolate in the cytosol. 10-Formyltetrahydrofolate:L-methionyl-tRNA N-formyltransferase (EC 2.1.2.9), encoded by pdn:HMPREF9137_1489 or exm:U719_10860.
- Folate + 2 NADPH + 2 H+ <=> 2 NADP + Tetrahydrofolate in the cytosol. 5,6,7,8-Tetrahydrofolate:Nadp+ Oxidoreductase (EC 1.5.1.3), encoded by pdn:HMPREF9137_1203.
- NADP + Tetrahydrofolate <=> NADPH + H+ + Dihydrofolate in the cytosol. 5,6,7,8-tetrahydrofolate:NADP+ oxidoreductase (EC 1.5.1.3), encoded by pdn:HMPREF9137_1203.
- NAD + Dihydrofolate <=> NADH + H+ + Folate in the cytosol. Dihydrofolate:NAD+ oxidoreductase (EC 1.5.1.3), encoded by pdn:HMPREF9137_1203.
- 2 NAD + Tetrahydrofolate <=> 2 NADH + 2 H+ + Folate in the cytosol. 5,6,7,8-Tetrahydrofolate:NAD+ oxidoreductase (EC 1.5.1.3), encoded by pdn:HMPREF9137_1203.
- NADP + Dihydrofolate <=> NADPH + H+ + Folate in the cytosol. Dihydrofolate:NADP+ oxidoreductase (EC 1.5.1.3), encoded by pdn:HMPREF9137_1203.
- NADH + H+ + Dihydrofolate <=> NAD + Tetrahydrofolate in the cytosol. 5,6,7,8-Tetrahydrofolate:NAD+ oxidoreductase (EC 1.5.1.3), encoded by pdn:HMPREF9137_1203.
- ATP + Formate + Tetrahydrofolate <=> ADP + Phosphate + 10-Formyltetrahydrofolate in the cytosol. Formate--Tetrahydrofolate Ligase (EC 6.3.4.3), encoded by pdn:HMPREF9137_1279.

Genes: pdn:HMPREF9137_1489, exm:U719_10860, pdn:HMPREF9137_2193, pdn:HMPREF9137_1299, lpil:LIP_0154, pdn:HMPREF9137_1248, pdn:HMPREF9137_1203, pdn:HMPREF9137_1279, pdn:HMPREF9137_1323, pdn:HMPREF9137_1427